One subsystem of AGORA2 Escherichia coli DEC8D, a genome-scale metabolic model of Escherichia coli DEC8D, version 2.01: 21 reactions and 14 genes.

reaction | equation | compartment | EC | gene rule | PMID
adenosylcobinamide amidohydrolase | adenosyl-cobyric acid + 1-Aminopropan-2-ol <=> Adenosyl cobinamide + H2O | cytosol | 3.5.1.90 | WP_001307158.1 | -
Adenosyl cobinamide kinase | Adenosyl cobinamide + ATP => Adenosyl cobinamide phosphate + ADP + H+ | cytosol | 2.7.1.156 | ECDEC8D_RS12940 or (WP_000951783.1 or ECDEC8D_RS24275) | -
Adenosyl cobinamide phosphate guanyltransferase | Adenosyl cobinamide phosphate + GTP + H+ => Adenosine-GDP-cobinamide + Diphosphate | cytosol | 2.7.1.156 | 868173.3.2697_35.peg | -
Adenosylcobalamin 5-phosphate synthase | Adenosine-GDP-cobinamide + N1-(alpha-D-ribosyl)-5,6-dimethylbenzimidazole => Adenosylcobalamin + GMP + H+ | cytosol | 3.1.3.73 | 868173.3.2696_37.peg | -
cob(I)alamin adenosyltransferase | ATP + Cob(I)alamin + H+ <=> Adenosylcobalamin + triphosphate(5-) | cytosol | 2.5.1.17 | - | -
Cobinamide adenyltransferase | ATP + Cobinamide + H+ <=> Adenosyl cobinamide + triphosphate(5-) | cytosol | 2.5.1.17 | ECDEC8D_RS16635 | -
Adenosyl cobinamide kinase (GTP) | Adenosyl cobinamide + GTP => Adenosyl cobinamide phosphate + GDP + H+ | cytosol | 2.7.1.156 | ECDEC8D_RS12940 or (ECDEC8D_RS24275 or WP_000951783.1) | -
adenosylcobinamide-phosphate synthase | adenosyl-cobyric acid + 1-Aminopropan-2-ol + ATP => Adenosyl cobinamide + ADP + H+ + phosphate | cytosol | 6.3.1.10 | 868173.3.1588.peg | -
adenosylcobinamide-phosphate synthase | adenosyl-cobyric acid + D-1-Aminopropan-2-ol O-phosphate + ATP => Adenosyl cobinamide phosphate + ADP + H+ + phosphate | cytosol | 6.3.1.10 | 868173.3.1588.peg | -
precorrin-4 C11-methyltransferase | S-Adenosyl-L-methionine + cobalt-precorrin 4 => S-Adenosyl-L-homocysteine + cobalt-precorrin 5 + H+ | cytosol | 2.1.1.133 | - | -
S adenosyl L methionine precorrin 1 C methyltransferase | S-Adenosyl-L-methionine + Precorrin 1 <=> S-Adenosyl-L-homocysteine + dihydrosirohydrochlorin | cytosol | - | ECDEC8D_RS05160 | -
S adenosyl L methionine uroporphyrinogen III C methyltransferase | S-Adenosyl-L-methionine + Uroporphyrinogen III <=> S-Adenosyl-L-homocysteine + H+ + Precorrin 1 | cytosol | - | ECDEC8D_RS05160 | -
sirohydrochlorin dehydrogenase (NAD) | dihydrosirohydrochlorin + NAD+ => H+ + NADH + sirohydrochlorin | cytosol | 1.3.1.76, 2.1.1.107 | 868173.3.4392_1.peg or 868173.3.4392_1.peg | -
sirohydrochlorin ferrochelatase | Fe2+ + sirohydrochlorin => 3 H+ + Siroheme | cytosol | 2.1.1.107, 1.3.1.76, 4.99.1.4 | ECDEC8D_RS05160 | -
precorrin-5 C1-methyltransferase | S-Adenosyl-L-methionine + cobalt-precorrin 5 + H2O => Acetaldehyde + S-Adenosyl-L-homocysteine + cobalt-precorrin 6 + H+ | cytosol | 2.1.1.- | - | -
Oxygen Independent coproporphyrinogen-III oxidase | 2 S-Adenosyl-L-methionine + Coproporphyrinogen III => 2 CO2 + 2 5-Deoxyadenosine + 2 L-methionine + Protoporphyrinogen IX | cytosol | 1.3.99.22 | ECDEC8D_RS02415 | -
protoporphyrinogen oxidase (anaerobic) | 3 Fumarate + Protoporphyrinogen IX => Protoporphyrin + 3 Succinate | cytosol | 1.3.3.4 | ECDEC8D_RS03075 | -
cob(II)yrinic acid a,c-diamide reductase | 2 Cob(II)yrinate a,c diamide + NADH => 2 Cob(I)yrinate a,c diamide + H+ + NAD+ | cytosol | 1.16.8.1 | - | -
cob(I)yrinic acid a,c-diamide adenosyltransferase | ATP + Cob(I)yrinate a,c diamide + H+ => Adenosyl cobyrinate diamide + triphosphate(5-) | cytosol | 2.5.1.17 | 868173.3.1874_31.peg | -
L threonine kinase | ATP + L-threonine => ADP + H+ + L-Threonine O-3-phosphate | cytosol | 2.7.1.177 | - | -
alpha-ribazole 5-phosphate phosphatase | N1-(5-Phospho-alpha-D-ribosyl)-5,6-dimethylbenzimidazole + H2O => phosphate + N1-(alpha-D-ribosyl)-5,6-dimethylbenzimidazole | cytosol | 3.1.3.- | ECDEC8D_RS20640 | -

Subsystem: Vitamin B12 metabolism